Automatically generated from KEGG database (eljungqvist/eciGEL): Starch and sucrose metabolism, Streptomycin biosynthesis
Organism: an organism or community that the file does not name
6 reactions and 3 genes.

reaction | equation | compartment | EC | gene rule | PMID
R08639_EXP_1: alpha-D-glucose 1,6-phosphomutase | D-Glucose 1-phosphate + 1.92367 prot_AKU27202.1 → D-Glucose 6-phosphate | cytosol | 5.4.2.2, 5.4.2.5 | IB49_13260 | -
R08639_REV_EXP_1: alpha-D-glucose 1,6-phosphomutase (reversible) | D-Glucose 6-phosphate + 0.602727 prot_AKU27202.1 → D-Glucose 1-phosphate | cytosol | 5.4.2.2, 5.4.2.5 | IB49_13260 | -
R08639_EXP_2: alpha-D-glucose 1,6-phosphomutase | D-Glucose 1-phosphate + 2.3659 prot_AKU27061.1 → D-Glucose 6-phosphate | cytosol | 5.4.2.2, 5.4.2.5 | IB49_12195 | -
R08639_REV_EXP_2: alpha-D-glucose 1,6-phosphomutase (reversible) | D-Glucose 6-phosphate + 0.979302 prot_AKU27061.1 → D-Glucose 1-phosphate | cytosol | 5.4.2.2, 5.4.2.5 | IB49_12195 | -
R08639_EXP_3: alpha-D-glucose 1,6-phosphomutase | D-Glucose 1-phosphate + 1.33547 prot_AKU26569.1 → D-Glucose 6-phosphate | cytosol | 5.4.2.2, 5.4.2.5 | IB49_09085 | -
R08639_REV_EXP_3: alpha-D-glucose 1,6-phosphomutase (reversible) | D-Glucose 6-phosphate + 1.13954 prot_AKU26569.1 → D-Glucose 1-phosphate | cytosol | 5.4.2.2, 5.4.2.5 | IB49_09085 | -

Genes: IB49_13260, IB49_12195, IB49_09085